One subsystem of reduced_model_ZeLa_P4_Bio144 (LewisLabUCSD/iCHO3K), a genome-scale metabolic model of an organism or community that the file does not name: 12 reactions and 13 genes.

1. 5-Aminolevulinate mitochondrial transport
   5-amino-4-oxopentanoate [cytosol] <-> 5-amino-4-oxopentanoate [mitochondrion]
   Genes: Slc25a38

2. Heme oxygenase 1, EC 1.14.99.3
   5 H+ + 3 o2 + 3 NADPH + protoheme c34h30fen4o4 -> 3 h2o + 3 NADP+ + carbon monoxide + biliverdin cytosol + iron (fe2+)  (cytosol)
   Genes: Hmox1 or Hmox2

3. Nad(p)h biliverdin reductase, EC 1.3.1.24
   H+ + NADPH + biliverdin cytosol -> NADP+ + bilirubin cytosol  (cytosol)
   Genes: Blvrb or Blvra

4. Nadh biliverdin reductase, EC 1.3.1.24
   H+ + NADH + biliverdin cytosol -> NAD+ + bilirubin cytosol  (cytosol)
   Genes: Blvrb or Blvra

5. porphobilinogen synthase, EC 4.2.1.24
   2 5-amino-4-oxopentanoate -> H+ + 2 h2o + porphobilinogen  (cytosol)
   Genes: Alad

6. hydroxymethylbilane synthase, EC 2.5.1.61, 4.3.1.8
   h2o + 4 porphobilinogen -> 4 ammonium + hydroxymethylbilane  (cytosol)
   Genes: Hmbs

7. uroporphyrinogen-III synthase, EC 4.2.1.75
   hydroxymethylbilane -> h2o + uroporphyrinogen iii  (cytosol)
   Genes: Uros

8. uroporphyrinogen decarboxylase (uroporphyrinogen III), EC 4.1.1.37
   4 H+ + uroporphyrinogen iii -> 4 co2 + coproporphyrinogen iii  (cytosol)
   Genes: Urod

9. coproporphyrinogen oxidase (O2 required), EC 1.3.3.3
   2 H+ + o2 + coproporphyrinogen iii -> 2 h2o + 2 co2 + protoporphyrinogen ix  (cytosol)
   Genes: Cpox

10. protoporphyrinogen IX mitochondrial transport
   protoporphyrinogen ix [cytosol] <-> protoporphyrinogen ix [mitochondrion]
   Genes: Tmem14c

11. protoporphyrinogen oxidase, mitochondrial, EC 1.3.3.4
   3 o2 + 2 protoporphyrinogen ix -> 6 h2o + 2 protoporphyrin  (mitochondrion)
   Genes: Ppox

12. Ferrochelatase, mitochondrial, EC 4.99.1.1
   iron (fe2+) + protoporphyrin -> 2 H+ + protoheme c34h30fen4o4  (mitochondrion)
   Genes: Fech

Subsystem: PORPHYRIN METABOLISM